Tetracycline biosynthesis in Bacillus amyloliquefaciens LL3
Subsystem of Path2Models BMID000000140259, a genome-scale metabolic model of Bacillus amyloliquefaciens LL3. It holds 1 reaction and 6 genes.
The model assigns no subsystems; reactions are grouped by the KEGG pathway of their KEGG reaction, so a group may be only a fragment of its pathway. Arrows are two-way because the pipeline did not curate directions.

reaction | equation | compartment | EC | gene rule | PMID
MNXR358_i: Acetyl-CoA:carbon-dioxide ligase (ADP-forming) | H(+) + malonyl-CoA(5-) + ADP + phosphate <-> acetyl-CoA(4-) + ATP + bicarbonate | intracellular | 6.4.1.2 | LL3_02021 or LL3_02022 or LL3_02630 or LL3_02631 or LL3_03008 or LL3_03009 | -

Genes: LL3_02021, LL3_02022, LL3_02630, LL3_02631, LL3_03008, LL3_03009